beta-Alanine metabolism in Yarrowia lipolytica
Subsystem of v4.1.2 (Halion1/dFBA-Y.lipo), a genome-scale metabolic model of Yarrowia lipolytica. It holds 19 reactions and 11 genes.

1. aldehyde dehydrogenase (acetaldehyde, NADP), EC 1.2.1.4
   acetaldehyde + H2O + NADP(+) -> acetate + 2 H+ + NADPH  (cytoplasm)
   Genes: YALI0C03025g or YALI0D07942g or YALI0E00264g or YALI0F04444g
   Evidence: PMID 15256563
   KEGG R00711
   Note: Reaction included due to orthology with S. cerevisiae gene, added by getModelFromHomology

2. aldehyde dehydrogenase (acetylaldehyde, NAD), EC 1.2.1.5
   acetaldehyde + H2O + NAD -> acetate + 2 H+ + NADH  (mitochondrion)
   Genes: YALI0C03025g or YALI0D07942g or YALI0E00264g or YALI0F04444g
   Evidence: PMID 15256563
   KEGG R00710
   Note: Reaction included due to orthology with S. cerevisiae gene, added by getModelFromHomology

3. aldehyde dehydrogenase (acetylaldehyde, NADP), EC 1.2.1.5
   acetaldehyde + H2O + NADP(+) -> acetate + 2 H+ + NADPH  (mitochondrion)
   Genes: YALI0C03025g or YALI0D07942g or YALI0E00264g or YALI0F04444g
   Evidence: PMID 15256563
   KEGG R00711
   Note: Reaction included due to orthology with S. cerevisiae gene, added by getModelFromHomology

4. aldehyde dehydrogenase (indole-3-acetaldehyde, NAD), EC 1.2.1.5
   H2O + indol-3-ylacetaldehyde + NAD -> 2 H+ + indole-3-acetate + NADH  (mitochondrion)
   Genes: YALI0C03025g or YALI0D07942g or YALI0E00264g or YALI0F04444g
   KEGG R02678
   Note: Reaction included due to orthology with S. cerevisiae gene, added by getModelFromHomology

5. aldehyde dehydrogenase (indole-3-acetaldehyde, NADP), EC 1.2.1.4
   H2O + indol-3-ylacetaldehyde + NADP(+) -> 2 H+ + indole-3-acetate + NADPH  (cytoplasm)
   Genes: YALI0C03025g or YALI0D07942g or YALI0E00264g or YALI0F04444g
   Note: Reaction included due to orthology with S. cerevisiae gene, added by getModelFromHomology

6. aldehyde dehydrogenase (indole-3-acetaldehyde, NADP), EC 1.2.1.5
   H2O + indol-3-ylacetaldehyde + NADP(+) -> 2 H+ + indole-3-acetate + NADPH  (mitochondrion)
   Genes: YALI0C03025g or YALI0D07942g or YALI0E00264g or YALI0F04444g
   Evidence: PMID 9675847
   Note: Reaction included due to orthology with S. cerevisiae gene, added by getModelFromHomology

7. aldehyde dehydrogenase (phenylacetaldehyde, NAD), EC 1.2.1.3
   H2O + NAD + phenylacetaldehyde -> 2 H+ + NADH + phenylacetic acid  (cytoplasm)
   Genes: YALI0C03025g or YALI0D07942g or YALI0E00264g or YALI0F04444g
   Evidence: PMID 8801420
   KEGG R02536
   Note: Reaction included due to bidirectional BLAST with S. cerevisiae gene, added by getModelFromHomology

8. Aminobutyraldehyde dehydrogenase, EC 1.2.1.5
   4-aminobutanal + H2O + NAD -> gamma-aminobutyrate + 2 H+ + NADH  (mitochondrion)
   Genes: YALI0C03025g or YALI0D07942g or YALI0E00264g or YALI0F04444g
   KEGG R02549

9. poylamine oxidase, EC 1.5.3.17
   H2O + oxygen + N(1)-acetylspermine -> hydrogen peroxide + 3-aminopropanal + N(1)-acetylspermidine  (cytoplasm)
   Genes: YALI0B23430g
   Evidence: PMID 12670477
   Note: Reaction curated in iYali4.0

10. polyamine oxidase, EC 1.5.3.17
   H2O + oxygen + N(1)-acetylspermidine -> hydrogen peroxide + 3-aminopropanal + N-acetylputrescine  (cytoplasm)
   Genes: YALI0B23430g
   Evidence: PMID 12670477
   Note: Reaction curated in iYali4.0

11. aldehyde dehydrogenase (3-aminopropanal, NAD), EC 1.2.1.3
   H2O + NAD + 3-aminopropanal -> beta-alanine + 2 H+ + NADH  (cytoplasm)
   Genes: YALI0C03025g or YALI0D07942g or YALI0E00264g or YALI0F04444g
   Evidence: PMID 12586697
   Note: Reaction included due to bidirectional BLAST with S. cerevisiae gene, added by getModelFromHomology

12. pantothenate synthase, EC 6.3.2.1
   (R)-pantoate + ATP + beta-alanine -> (R)-pantothenate + AMP + diphosphate + H+  (cytoplasm)
   Genes: YALI0B06006g
   KEGG R02473
   Note: Reaction included due to orthology and bidirectional BLAST with S. cerevisiae gene, added by getModelFromHomology

13. spermidine synthase, EC 2.5.1.16
   putrescine + S-adenosylmethioninamine -> 5'-S-methyl-5'-thioadenosine + H+ + spermidine  (cytoplasm)
   Genes: YALI0E04763g or YALI0E33143g
   KEGG R01920

14. spermine synthase, EC 2.5.1.22
   S-adenosylmethioninamine + spermidine -> 5'-S-methyl-5'-thioadenosine + H+ + spermine  (cytoplasm)
   Genes: YALI0E04763g or YALI0E33143g
   KEGG R02869

15. poylamine oxidase, EC 1.5.3.17
   H2O + oxygen + spermine -> hydrogen peroxide + spermidine + 3-aminopropanal  (cytoplasm)
   Genes: YALI0B23430g
   Evidence: PMID 12670477
   Note: Reaction curated in iYali4.0

16. acetaldehyde dehydrogenase, EC 1.2.1.3
   acetaldehyde + H2O + NAD -> acetate + H+ + NADH  (cytoplasm)
   Genes: YALI0C03025g or YALI0D07942g or YALI0E00264g or YALI0F04444g
   KEGG R00711
   Note: Reaction included due to bidirectional BLAST with S. cerevisiae gene, added by getModelFromHomology

17. L-aspartate 1-carboxy-lyase (beta-alanine-forming), EC 4.1.1.15
   H+ + L-aspartate -> beta-alanine + CO2  (cytoplasm)
   Genes: YALI0F08415g or YALI0C16753g
   Note: Reaction included from KEGG

18. 4-aminobutyrate transaminase, EC 2.6.1.19
   2-oxoglutarate + gamma-aminobutyrate -> L-glutamate + succinic semialdehyde  (cytoplasm)
   Genes: YALI0E18238g
   Evidence: PMID 10590462
   KEGG R01648
   Note: Reaction included due to bidirectional BLAST with S. cerevisiae gene, added by getModelFromHomology

19. glutamate decarboxylase, EC 4.1.1.15
   H+ + L-glutamate -> CO2 + gamma-aminobutyrate  (cytoplasm)
   Genes: YALI0F08415g
   Evidence: PMID 11031268
   KEGG R00261
   Note: Reaction included due to orthology and bidirectional BLAST with S. cerevisiae gene, added by getModelFromHomology

Genes: YALI0E18238g, YALI0C03025g, YALI0D07942g, YALI0E00264g, YALI0F04444g, YALI0F08415g, YALI0B06006g, YALI0B23430g, YALI0E04763g, YALI0E33143g, YALI0C16753g